One subsystem of SRR22360824_bin.10 (ParkinsonLab/Chicken_microbiome), a genome-scale metabolic model of an organism or community that the file does not name: 56 reactions and 8 genes.

1. Succinyl-CoA:acetyl-CoA C-acyltransferase, EC 2.3.1.9, 2.3.1.16
   CoA + 3-Oxoadipyl-CoA -> Acetyl-CoA + Succinyl-CoA  (cytosol)
   Genes: k141_117222_11091_12248 or k141_52330_4330_3146 or k141_52330_5546_4359 or k141_97596_1155_2339

2. Acetyl-CoA:acetyl-CoA C-acetyltransferase, EC 2.3.1.16, 2.3.1.9
   2 Acetyl-CoA <-> CoA + Acetoacetyl-CoA  (cytosol)
   Genes: k141_117222_11094_12245

3. (S)-3-Hydroxybutanoyl-CoA:NAD+ oxidoreductase, EC 1.1.1.35
   NAD + (S)-3-Hydroxybutyryl-CoA <-> H+ + NADH + Acetoacetyl-CoA  (cytosol)

4. acetyl-CoA:propanoyl-CoA 2-C-acetyltransferase, EC 2.3.1.9, 2.3.1.16
   Acetyl-CoA + Propionyl-CoA <-> CoA + 2-Methylacetoacetyl-CoA  (cytosol)
   Genes: k141_117222_11091_12248 or k141_52330_5549_4359 or k141_52330_4330_3146 or k141_97596_1155_2339

5. butanoyl-CoA:acetyl-CoA C-butanoyltransferase, EC 2.3.1.9, 2.3.1.16
   Acetyl-CoA + Butyryl-CoA <-> CoA + 3-Oxohexanoyl-CoA  (cytosol)
   Genes: k141_117222_11094_12245 or k141_52330_5549_4359 or k141_52330_4330_3146 or k141_97596_1155_2339

6. (S)-Hydroxyhexanoyl-CoA:NAD+ oxidoreductase, EC 1.1.1.35
   NAD + (S)-Hydroxyhexanoyl-CoA <-> H+ + NADH + 3-Oxohexanoyl-CoA  (cytosol)

7. Octanoyl-CoA:acetyl-CoA C-acyltransferase, EC 2.3.1.9, 2.3.1.16
   Acetyl-CoA + Octanoyl-CoA <-> CoA + 3-Oxodecanoyl-CoA  (cytosol)
   Genes: k141_117222_11091_12248 or k141_52330_5549_4359 or k141_52330_4330_3146 or k141_97596_1155_2339

8. (S)-Hydroxydecanoyl-CoA:NAD+ oxidoreductase, EC 1.1.1.35
   NAD + (S)-Hydroxydecanoyl-CoA <-> H+ + NADH + 3-Oxodecanoyl-CoA  (cytosol)

9. myristoyl-CoA:acetylCoA C-myristoyltransferase, EC 2.3.1.9, 2.3.1.16
   Acetyl-CoA + Myristoyl-CoA <-> CoA + 3-Oxopalmitoyl-CoA  (cytosol)
   Genes: k141_117222_11091_12248 or k141_52330_5549_4359 or k141_52330_4330_3146 or k141_97596_1155_2339

10. (S)-3-Hydroxyhexadecanoyl-CoA:NAD+ oxidoreductase, EC 1.1.1.35
   NAD + (S)-3-Hydroxyhexadecanoyl-CoA <-> H+ + NADH + 3-Oxopalmitoyl-CoA  (cytosol)

11. Decanoyl-CoA:acetyl-CoA C-acyltransferase, EC 2.3.1.9, 2.3.1.16
   Acetyl-CoA + Decanoyl-CoA <-> CoA + 3-Oxododecanoyl-CoA  (cytosol)
   Genes: k141_117222_11091_12248 or k141_52330_5549_4359 or k141_52330_4330_3146 or k141_97596_1155_2339

12. (S)-3-Hydroxydodecanoyl-CoA:NAD+ oxidoreductase, EC 1.1.1.35
   NAD + (S)-3-Hydroxydodecanoyl-CoA <-> H+ + NADH + 3-Oxododecanoyl-CoA  (cytosol)

13. Hexanoyl-CoA:acetyl-CoA C-acyltransferase, EC 2.3.1.9, 2.3.1.16
   Acetyl-CoA + Hexanoyl-CoA <-> CoA + 3-Oxooctanoyl-CoA  (cytosol)
   Genes: k141_117222_11091_12248 or k141_52330_5549_4359 or k141_52330_4330_3146 or k141_97596_1155_2339

14. (S)-Hydroxyoctanoyl-CoA:NAD+ oxidoreductase, EC 1.1.1.35
   NAD + (S)-Hydroxyoctanoyl-CoA <-> H+ + NADH + 3-Oxooctanoyl-CoA  (cytosol)

15. rxn03796, EC 2.3.1.9, 2.3.1.16
   CoA + Benzoyl acetyl-CoA <-> H+ + Acetyl-CoA + Benzoyl-CoA  (cytosol)
   Genes: k141_117222_11091_12248 or k141_52330_5549_4359 or k141_52330_4330_3146 or k141_97596_1155_2339

16. Acyl-CoA:acetyl-CoA C-acyltransferase, EC 2.3.1.9, 2.3.1.16
   Acetyl-CoA + Acyl-CoA <-> CoA + 3-Oxoacyl-CoA  (cytosol)
   Genes: k141_117222_11091_12248 or k141_52330_5549_4359 or k141_52330_4330_3146 or k141_97596_1155_2339

17. (3S)-3-Hydroxyacyl-CoA:NAD+ oxidoreductase, EC 1.1.1.35
   NAD + (S)-3-Hydroxyacyl-CoA <-> H+ + NADH + 3-Oxoacyl-CoA  (cytosol)

18. Lauroyl-CoA:acetyl-CoA C-acyltransferase, EC 2.3.1.9, 2.3.1.16
   Acetyl-CoA + Lauroyl-CoA <-> CoA + 3-Oxotetradecanoyl-CoA  (cytosol)
   Genes: k141_117222_11091_12248 or k141_52330_5549_4359 or k141_52330_4330_3146 or k141_97596_1155_2339

19. (S)-3-Hydroxytetradecanoyl-CoA:NAD+ oxidoreductase, EC 1.1.1.35
   H+ + NADH + 3-Oxotetradecanoyl-CoA -> NAD + (S)-3-Hydroxytetradecanoyl-CoA  (cytosol)

20. (S)-3-Hydroxytetradecanoyl-CoA hydro-lyase, EC 4.2.1.74
   (S)-3-Hydroxytetradecanoyl-CoA <-> H2O + (2E)-Tetradecenoyl-CoA  (cytosol)
   Genes: k141_117222_10212_11003

21. rxn07681, EC 2.3.1.9, 2.3.1.16
   Acetyl-CoA + OPC6-CoA <-> CoA + 3-Oxo-OPC8-CoA  (cytosol)
   Genes: k141_117222_11091_12248 or k141_52330_5549_4359 or k141_52330_4330_3146 or k141_97596_1155_2339

22. rxn07680, EC 1.1.1.35
   NAD + 3-Hydroxy-OPC8-CoA <-> H+ + NADH + 3-Oxo-OPC8-CoA  (cytosol)

23. rxn07685, EC 2.3.1.9, 2.3.1.16
   Acetyl-CoA + OPC4-CoA <-> CoA + 3-Oxo-OPC6-CoA  (cytosol)
   Genes: k141_117222_11091_12248 or k141_52330_5549_4359 or k141_52330_4330_3146 or k141_97596_1155_2339

24. rxn07684, EC 1.1.1.35
   NAD + 3-Hydroxy-OPC6-CoA <-> H+ + NADH + 3-Oxo-OPC6-CoA  (cytosol)

25. rxn07689, EC 2.3.1.9, 2.3.1.16
   Acetyl-CoA + (+)-7-Isojasmonic acid CoA <-> CoA + 3-Oxo-OPC4-CoA  (cytosol)
   Genes: k141_117222_11091_12248 or k141_52330_5549_4359 or k141_52330_4330_3146 or k141_97596_1155_2339

26. rxn07688, EC 1.1.1.35
   NAD + 3-Hydroxy-OPC4-CoA <-> H+ + NADH + 3-Oxo-OPC4-CoA  (cytosol)

27. rxn07727, EC 2.3.1.9, 2.3.1.16
   Acetyl-CoA + (4Z,7Z,10Z,13Z,16Z,19Z)-Docosahexaenoyl-CoA <-> CoA + (6Z,9Z,12Z,15Z,18Z,21Z)-3-Oxotetracosahexa-6,9,12,15,18,21-enoyl-CoA  (cytosol)
   Genes: k141_117222_11091_12248 or k141_52330_5549_4359 or k141_52330_4330_3146 or k141_97596_1155_2339

28. rxn07743, EC 2.3.1.9, 2.3.1.16
   Acetyl-CoA + (4Z,7Z,10Z,13Z,16Z)-Docosapentaenoyl-CoA <-> CoA + (6Z,9Z,12Z,15Z,18Z)-3-Oxotetracosapenta-6,9,12,15,18-enoyl-CoA  (cytosol)
   Genes: k141_117222_11091_12248 or k141_52330_5549_4359 or k141_52330_4330_3146 or k141_97596_1155_2339

29. 7-methyl-3-oxo-6-octenoyl-CoA:acetyl-CoA C-acyltransferase, EC 2.3.1.9, 2.3.1.16
   CoA + 7-Methyl-3-oxo-6-octenoyl-CoA <-> Acetyl-CoA + 5-Methylhex-4-enoyl-CoA  (cytosol)
   Genes: k141_117222_11091_12248 or k141_52330_5549_4359 or k141_52330_4330_3146 or k141_97596_1155_2339

30. 3-methylcrotonyl-CoA:acetyl-CoA C-acyltransferase, EC 2.3.1.9, 2.3.1.16
   CoA + 5-Methyl-3-oxo-4-hexenoyl-CoA <-> H+ + Acetyl-CoA + Dimethylacryloyl-CoA  (cytosol)
   Genes: k141_117222_11091_12248 or k141_52330_5549_4359 or k141_52330_4330_3146 or k141_97596_1155_2339

31. 2-Methylpropanoyl-CoA:oxygen 2,3-oxidoreductase, EC 1.3.8.1
   O2 + 2 Isobutyryl-CoA -> 2 H2O + 2 Methacrylyl-CoA  (cytosol)
   Genes: k141_196777_7118_8230

32. (S)-3-Hydroxybutanoyl-CoA hydro-lyase, EC 4.2.1.55
   (S)-3-Hydroxybutyryl-CoA <-> H2O + Crotonyl-CoA  (cytosol)
   Genes: k141_117222_10212_11003

33. Butanoyl-CoA:oxygen 2-oxidoreductase, EC 1.3.8.1
   Crotonyl-CoA + FADH2 -> H+ + FAD + Butyryl-CoA  (cytosol)
   Genes: k141_196777_7118_8230

34. (3R)-3-Hydroxybutanoyl-CoA hydro-lyase, EC 4.2.1.55
   (R)-3-Hydroxybutanoyl-CoA <-> H2O + Crotonyl-CoA  (cytosol)
   Genes: k141_117222_10212_11003

35. rxn03874, EC 4.2.1.55
   H2O + H+ + Crotonyl-CoA <-> 3-Hydroxybutanoyl-CoA  (cytosol)
   Genes: k141_117222_10212_11003

36. (S)-2-methylbutanoyl-CoA:oxygen 2,3-oxidoreductase, EC 1.3.8.1
   O2 + 2 2-Methylbutyryl-CoA -> 2 H2O + 2 Tiglyl-CoA  (cytosol)
   Genes: k141_196777_7118_8230

37. (S)-3-Hydroxydodecanoyl-CoA hydro-lyase, EC 4.2.1.74
   (S)-3-Hydroxydodecanoyl-CoA <-> H2O + (2E)-Dodecenoyl-CoA  (cytosol)
   Genes: k141_117222_10212_11003

38. (S)-3-Hydroxyhexadecanoyl-CoA hydro-lyase, EC 4.2.1.74
   (S)-3-Hydroxyhexadecanoyl-CoA <-> H2O + (2E)-Hexadecenoyl-CoA  (cytosol)
   Genes: k141_117222_10212_11003

39. (S)-Hydroxydecanoyl-CoA hydro-lyase, EC 4.2.1.74
   (S)-Hydroxydecanoyl-CoA <-> H2O + (2E)-Decenoyl-CoA  (cytosol)
   Genes: k141_117222_10212_11003

40. (S)-Hydroxyoctanoyl-CoA hydro-lyase, EC 4.2.1.74
   (S)-Hydroxyoctanoyl-CoA <-> H2O + (2E)-Octenoyl-CoA  (cytosol)
   Genes: k141_117222_10212_11003

41. (S)-Hydroxyhexanoyl-CoA hydro-lyase, EC 4.2.1.74
   (S)-Hydroxyhexanoyl-CoA <-> H2O + (2E)-Hexenoyl-CoA  (cytosol)
   Genes: k141_117222_10212_11003

42. Hexanoyl-CoA:(acceptor) 2,3-oxidoreductase, EC 1.3.8.1
   H+ + FAD + Hexanoyl-CoA <-> FADH2 + (2E)-Hexenoyl-CoA  (cytosol)
   Genes: k141_196777_7118_8230

43. 3alpha,7alpha,24-trihydroxy-5beta-cholestanoyl-CoA:NAD+ oxidoreductase, EC 1.1.1.35
   NAD + 3alpha,7alpha,24-Trihydroxy-5beta-cholestanoyl-CoA <-> H+ + NADH + 3alpha,7alpha-Dihydroxy-5beta-24-oxocholestanoyl-CoA  (cytosol)

44. acetyl-CoA C-acyltransferase, putative / 3-ketoacyl-CoA thiolase, putative, EC 2.3.1.9, 2.3.1.16
   CoA + 3alpha,7alpha-Dihydroxy-5beta-24-oxocholestanoyl-CoA -> Propionyl-CoA + Chenodeoxyglycocholoyl-CoA  (cytosol)
   Genes: k141_117222_11091_12248 or k141_52330_5549_4359 or k141_52330_4330_3146 or k141_97596_1155_2339

45. 3alpha,7alpha,12alpha,24-tetrahydroxy-5beta-cholestanoyl-CoA:NAD+ oxidoreductase, EC 1.1.1.35
   NAD + 3alpha,7alpha,12alpha,24-Tetrahydroxy-5beta-cholestanoyl-CoA <-> H+ + NADH + 3alpha,7alpha,12alpha-Trihydroxy-5beta-24-oxocholestanoyl-CoA  (cytosol)

46. 3alpha,7alpha,12alpha,24-tetrahydroxy-5beta-cholestanoyl-CoA:NAD+ oxidoreductase, EC 1.1.1.35
   NAD + (24R,25R)-3alpha,7alpha,12alpha,24-Tetrahydroxy-5beta-cholestan-26- oyl-CoA <-> H+ + NADH + 3alpha,7alpha,12alpha-Trihydroxy-5beta-24-oxocholestanoyl-CoA  (cytosol)

47. (3S)-3-Hydroxyacyl-CoA:NAD+ oxidoreductase, EC 1.1.1.35
   NAD + (Hydroxymethylphenyl)succinyl-CoA <-> H+ + NADH + Benzoylsuccinyl-CoA  (cytosol)

48. (S)-3-hydroxyacyl-CoA:NAD+ oxidoreductase, EC 1.1.1.35
   H+ + NADH + 3-Oxoadipyl-CoA -> NAD + (3S)-3-Hydroxyadipyl-CoA  (cytosol)

49. (3S)-3-Hydroxyacyl-CoA hydro-lyase, EC 4.2.1.74
   (S)-3-Hydroxyacyl-CoA <-> H2O + trans-2-Enoyl-CoA  (cytosol)
   Genes: k141_117222_10212_11003

50. rxn07679, EC 4.2.1.74
   3-Hydroxy-OPC8-CoA <-> H2O + trans-2-Enoyl-OPC8-CoA  (cytosol)
   Genes: k141_117222_10212_11003

51. rxn07683, EC 4.2.1.74
   3-Hydroxy-OPC6-CoA <-> H2O + trans-2-Enoyl-OPC6-CoA  (cytosol)
   Genes: k141_117222_10212_11003

52. rxn07687, EC 4.2.1.74
   3-Hydroxy-OPC4-CoA <-> H2O + trans-2-Enoyl-OPC4-CoA  (cytosol)
   Genes: k141_117222_10212_11003

53. 3-hydroxy-5-methylhex-4-enoyl-CoA:NAD+ oxidoreductase, EC 1.1.1.35
   NAD + 3-Hydroxy-5-methylhex-4-enoyl-CoA <-> H+ + NADH + 5-Methyl-3-oxo-4-hexenoyl-CoA  (cytosol)

54. 3-hydroxyacyl-CoA dehydrogenase (3-oxooctadecanoyl-CoA), EC 1.1.1.35
   NAD + (S)-3-Hydroxyoctadecanoyl-CoA -> H+ + NADH + 3-Oxostearoyl-CoA  (cytosol)

55. 3-ketoacyl-CoA thiolase, EC 2.3.1.9, 2.3.1.16
   CoA + 3-Oxostearoyl-CoA -> H+ + Acetyl-CoA + Palmitoyl-CoA  (cytosol)
   Genes: k141_117222_11091_12248 or k141_52330_5549_4359 or k141_52330_4330_3146 or k141_97596_1155_2339

56. 3-Hydroxy-2-methylpropanoate:NAD+ oxidoreductase, EC 1.1.1.35
   NAD + (2R)-3-hydroxy-2-methylpropanoate <-> H+ + NADH + (2S)-2-methyl-3-oxopropanoate  (cytosol)

Genes: k141_117222_11094_12245, k141_117222_11091_12248, k141_52330_4330_3146, k141_52330_5546_4359, k141_97596_1155_2339, k141_52330_5549_4359, k141_196777_7118_8230, k141_117222_10212_11003

Subsystem: oleate beta-oxidation